A KEGG organism pathway
Organism: Pseudomonas aeruginosa NCGM 1900 (Prokaryotes > Bacteria > other Gammaproteobacteria > Pseudomonas)
Genes are placed on KEGG's reference pathway by orthology. The organism may not use every step.

Reaction sequence 1
(1) Phosphoenolpyruvate + D-Erythrose 4-phosphate => 2-Dehydro-3-deoxy-D-arabino-heptonate 7-phosphate. Phosphoenolpyruvate + D-Erythrose 4-phosphate + H2O <=> 2-Dehydro-3-deoxy-D-arabino-heptonate 7-phosphate + Orthophosphate (R01826, EC 2.5.1.54). Catalysed by 3-deoxy-7-phosphoheptulonate synthase: phzC2 (NCGM1900_0746), aroF (NCGM1900_3366), dhs (NCGM1900_3470), phzC2 (NCGM1900_4588), aroF-1 (NCGM1900_4815).
(2) 2-Dehydro-3-deoxy-D-arabino-heptonate 7-phosphate => 3-Dehydroquinate. 2-Dehydro-3-deoxy-D-arabino-heptonate 7-phosphate <=> 3-Dehydroquinate + Orthophosphate (R03083, EC 4.2.3.4). Catalysed by 3-dehydroquinate synthase: aroB (NCGM1900_5793).
(3) 3-Dehydroquinate <=> 3-Dehydroshikimate. 3-Dehydroquinate <=> 3-Dehydroshikimate + H2O (R03084, EC 4.2.1.10). Catalysed by 3-dehydroquinate dehydratase II: aroQ2 (NCGM1900_0236), aroQ1 (NCGM1900_5585).
(4) 3-Dehydroshikimate <=> Shikimate. Shikimate + NADP+ <=> 3-Dehydroshikimate + NADPH + H+ (R02413, EC 1.1.1.25). Catalysed by shikimate dehydrogenase: aroE (NCGM1900_0023).
(5) Shikimate => Shikimate 3-phosphate. ATP + Shikimate <=> ADP + Shikimate 3-phosphate (R02412, EC 2.7.1.71). Catalysed by shikimate kinase: aroK (NCGM1900_5794).
(6) Shikimate 3-phosphate <=> 5-O-(1-Carboxyvinyl)-3-phosphoshikimate. Phosphoenolpyruvate + Shikimate 3-phosphate <=> Orthophosphate + 5-O-(1-Carboxyvinyl)-3-phosphoshikimate (R03460, EC 2.5.1.19). Catalysed by cyclohexadieny/prephenate dehydrogenase / 3-phosphoshikimate 1-carboxyvinyltransferase: NCGM1900_3139.
(7) 5-O-(1-Carboxyvinyl)-3-phosphoshikimate => Chorismate. 5-O-(1-Carboxyvinyl)-3-phosphoshikimate <=> Chorismate + Orthophosphate (R01714, EC 4.2.3.5). Catalysed by chorismate synthase: aroC (NCGM1900_4886).

Reaction sequence 2
(1) Chorismate => Anthranilate. Chorismate + Ammonia <=> Anthranilate + Pyruvate + H2O (R00985, EC 4.1.3.27). Catalysed by anthranilate synthase component I: trpE (NCGM1900_0625), phnA (NCGM1900_1667); anthranilate synthase component II: trpG (NCGM1900_0649), phnB (NCGM1900_1666). Alternatively: Chorismate + L-Glutamine <=> Anthranilate + Pyruvate + L-Glutamate (R00986, EC 4.1.3.27). Catalysed by anthranilate synthase component I: trpE, phnA; anthranilate synthase component II: trpG, phnB.
(2) Anthranilate <=> N-(5-Phospho-D-ribosyl)anthranilate. N-(5-Phospho-D-ribosyl)anthranilate + Diphosphate <=> Anthranilate + 5-Phospho-alpha-D-ribose 1-diphosphate (R01073, EC 2.4.2.18). Catalysed by anthranilate phosphoribosyltransferase: trpD (NCGM1900_0650).
(3) N-(5-Phospho-D-ribosyl)anthranilate <=> 1-(2-Carboxyphenylamino)-1-deoxy-D-ribulose 5-phosphate (R03509, EC 5.3.1.24). Catalysed by phosphoribosylanthranilate isomerase: trpF (NCGM1900_3186).
(4) 1-(2-Carboxyphenylamino)-1-deoxy-D-ribulose 5-phosphate <=> Indoleglycerol phosphate. 1-(2-Carboxyphenylamino)-1-deoxy-D-ribulose 5-phosphate <=> Indoleglycerol phosphate + CO2 + H2O (R03508, EC 4.1.1.48). Catalysed by indole-3-glycerol phosphate synthase: trpC (NCGM1900_0651).
(5) Indoleglycerol phosphate <=> L-Tryptophan. L-Serine + Indoleglycerol phosphate <=> L-Tryptophan + D-Glyceraldehyde 3-phosphate + H2O (R02722, EC 4.2.1.20). Catalysed by tryptophan synthase alpha chain: trpA (NCGM1900_0034); tryptophan synthase beta chain: trpB (NCGM1900_0035).

Reaction sequence 3
(1) Chorismate <=> Prephenate (R01715, EC 5.4.99.5). Catalysed by chorismate mutase: NCGM1900_5977; chorismate mutase / prephenate dehydratase: pheA (NCGM1900_3137).
(2) Prephenate => Phenylpyruvate. Prephenate <=> Phenylpyruvate + H2O + CO2 (R01373, EC 4.2.1.51, 4.2.1.91). Catalysed by cyclohexadienyl dehydratase: pheC (NCGM1900_2793); chorismate mutase / prephenate dehydratase: pheA.
(3) Phenylpyruvate <=> L-Phenylalanine. L-Phenylalanine + 2-Oxoglutarate <=> Phenylpyruvate + L-Glutamate (R00694, EC 2.6.1.1, 2.6.1.57, 2.6.1.9). Catalysed by aspartate aminotransferase: phhC (NCGM1900_1854); histidinol-phosphate aminotransferase: hisC1 (NCGM1900_2277), hisC2 (NCGM1900_3138), hisC (NCGM1900_3992); aromatic-amino-acid transaminase: tyrB (NCGM1900_3156).

Reaction sequence 4
(1) Chorismate <=> Prephenate. Reaction R01715 (NCGM1900_5977, pheA), as in step 1 of reaction sequence 3.
(2) Prephenate => L-Arogenate. Oxaloacetate + L-Arogenate <=> L-Aspartate + Prephenate (R01731, EC 2.6.1.57). Catalysed by aromatic-amino-acid transaminase: tyrB.
(3) L-Arogenate => L-Tyrosine. L-Arogenate + NAD+ <=> L-Tyrosine + CO2 + NADH + H+ (R00732, EC 1.3.1.43). Catalysed by cyclohexadieny/prephenate dehydrogenase / 3-phosphoshikimate 1-carboxyvinyltransferase: NCGM1900_3139.

Reaction sequence 5
(1) Chorismate <=> Prephenate. Reaction R01715 (NCGM1900_5977, pheA), as in step 1 of reaction sequence 3.
(2) Prephenate <=> 3-(4-Hydroxyphenyl)pyruvate. Prephenate + NAD+ <=> 3-(4-Hydroxyphenyl)pyruvate + CO2 + NADH + H+ (R01728, EC 1.3.1.12). Catalysed by cyclohexadieny/prephenate dehydrogenase / 3-phosphoshikimate 1-carboxyvinyltransferase: NCGM1900_3139.
(3) 3-(4-Hydroxyphenyl)pyruvate <=> L-Tyrosine. L-Tyrosine + 2-Oxoglutarate <=> 3-(4-Hydroxyphenyl)pyruvate + L-Glutamate (R00734, EC 2.6.1.1, 2.6.1.57, 2.6.1.9). Catalysed by aspartate aminotransferase: phhC; histidinol-phosphate aminotransferase: hisC1, hisC2, hisC; aromatic-amino-acid transaminase: tyrB.

Further reactions
  L-Arogenate => L-Phenylalanine. L-Arogenate <=> L-Phenylalanine + H2O + CO2 (R00691, EC 4.2.1.51, 4.2.1.91). Catalysed by cyclohexadienyl dehydratase: pheC; chorismate mutase / prephenate dehydratase: pheA.
  3-Dehydroshikimate => 3,4-Dihydroxybenzoate. 3-Dehydroshikimate <=> 3,4-Dihydroxybenzoate + H2O (R01627, EC 4.2.1.118). Catalysed by 3-dehydroshikimate dehydratase: NCGM1900_0233.
  Shikimate <=> 3-Dehydroshikimate. Shikimate + NAD+ <=> 3-Dehydroshikimate + NADH + H+ (R06847, EC 1.1.1.24). Catalysed by quinate/shikimate dehydrogenase (NAD+): aroE (NCGM1900_0235).
  Indoleglycerol phosphate <=> Indole. Indoleglycerol phosphate <=> Indole + D-Glyceraldehyde 3-phosphate (R02340, EC 4.2.1.20). Catalysed by tryptophan synthase alpha chain: trpA; tryptophan synthase beta chain: trpB.
  Indole => L-Tryptophan. L-Serine + Indole <=> L-Tryptophan + H2O (R00674, EC 4.2.1.20). Catalysed by tryptophan synthase alpha chain: trpA; tryptophan synthase beta chain: trpB.
  L-Phenylalanine => L-Tyrosine. Tetrahydrobiopterin + L-Phenylalanine + Oxygen <=> Dihydrobiopterin + L-Tyrosine + H2O (R01795, EC 1.14.16.1). Catalysed by phenylalanine-4-hydroxylase: phhA (NCGM1900_1852).
  Quinate <=> 3-Dehydroquinate. Quinate + NAD+ <=> 3-Dehydroquinate + NADH + H+ (R01872, EC 1.1.1.24). Catalysed by quinate/shikimate dehydrogenase (NAD+): aroE.

The pathway described above: Phenylalanine, tyrosine and tryptophan biosynthesis - Pseudomonas aeruginosa NCGM 1900
KEGG pathway paeb00400
Class: Metabolism > Amino acid metabolism

Modules complete in this genome
  Shikimate pathway, phosphoenolpyruvate + erythrose-4P => chorismate (M00022)
  Tryptophan biosynthesis, chorismate => tryptophan (M00023)
  Phenylalanine biosynthesis, chorismate => phenylpyruvate => phenylalanine (M00024)
  Tyrosine biosynthesis, chorismate => arogenate => tyrosine (M00040)
